One subsystem of ModelinRefCondition_asp_L_c (bgoli/cbmpy-dev), a genome-scale metabolic model of an organism or community that the file does not name: 22 reactions.
The model file names no subsystems; reactions are grouped by the subsystem or pathway that their identifiers have in BiGG, VMH, KEGG or MetaCyc, so a group may be only a fragment of its pathway.

1. Glucokinase
   ATP + D-Glucose => ADP + H+ + D-Glucose 6-phosphate  (cytosol)

2. enolase, EC 4.2.1.11
   D-Glycerate 2-phosphate <=> H2O + Phosphoenolpyruvate  (cytosol)

3. pyruvate kinase, EC 2.7.1.40
   ADP + H+ + Phosphoenolpyruvate => ATP + Pyruvate  (cytosol)

4. pyruvate dehydrogenase, EC 1.2.1, 1.2.1.51, 1.2.4.1
   Nicotinamide adenine dinucleotide + Coenzyme A + Pyruvate => Nicotinamide adenine dinucleotide - reduced + CO2 + Acetyl-CoA  (cytosol)

5. phosphoenolpyruvate synthase, EC 2.7.9.2
   ATP + H2O + Pyruvate => 2 H+ + Phosphate + AMP + Phosphoenolpyruvate  (cytosol)

6. Pyruvate-ferredoxin oxidoreductase, EC 1.2.7.1, 1.2.7.11
   Coenzyme A + Pyruvate + 2 Oxidized ferredoxin => H+ + CO2 + Acetyl-CoA + 2 Reduced ferredoxin  (cytosol)

7. phosphoglycerate mutase, EC 5.4.2.1, 5.4.2.11, 5.4.2.12
   D-Glycerate 2-phosphate <=> 3-Phospho-D-glycerate  (cytosol)

8. phosphoglycerate kinase, EC 2.7.2.3
   ATP + 3-Phospho-D-glycerate <=> ADP + 3-Phospho-D-glyceroyl phosphate  (cytosol)

9. glyceraldehyde-3-phosphate dehydrogenase (NAD(P)+) (phosphorylating), EC 1.2.1.13, 1.2.1.59
   H+ + Nicotinamide adenine dinucleotide phosphate - reduced + 3-Phospho-D-glyceroyl phosphate => Nicotinamide adenine dinucleotide phosphate + Phosphate + Glyceraldehyde 3-phosphate  (cytosol)

10. triose-phosphate isomerase, EC 5.3.1.1
   Dihydroxyacetone phosphate <=> Glyceraldehyde 3-phosphate  (cytosol)

11. fructose-bisphosphate aldolase, EC 4.1.2.13
   D-Fructose 1,6-bisphosphate <=> Glyceraldehyde 3-phosphate + Dihydroxyacetone phosphate  (cytosol)

12. Diphosphoglyceromutase, EC 5.4.2.4
   3-Phospho-D-glyceroyl phosphate <=> H+ + 2,3-Disphospho-D-glycerate  (cytosol)

13. hexokinase (D-glucose_ATP), EC 2.7.1.1, 2.7.1.2
   ATP + D-Glucose => ADP + D-Glucose 6-phosphate + H+  (cytosol)

14. Glucose-6-phosphate isomerase, EC 5.3.1.9
   D-Glucose 6-phosphate <=> D-Fructose 6-phosphate  (cytosol)

15. Phosphofructokinase, EC 2.7.1.11
   ATP + D-Fructose 6-phosphate => ADP + H+ + D-Fructose 1,6-bisphosphate  (cytosol)

16. fructose-bisphosphatase, EC 3.1.3.11
   H2O + D-Fructose 1,6-bisphosphate => Phosphate + D-Fructose 6-phosphate  (cytosol)

17. alcohol dehydrogenase (ethanol, NADP), EC 1.1.1.1, 1.1.1.184, 1.1.1.2
   Nicotinamide adenine dinucleotide phosphate + Ethanol <=> H+ + Nicotinamide adenine dinucleotide phosphate - reduced + Acetaldehyde  (cytosol)

18. glycogen phosphorylase
   Phosphate + Glycogen => D-Glucose 1-phosphate  (cytosol)

19. glucose-1-phosphate adenylyltransferase, EC 2.7.7.27
   ATP + H+ + D-Glucose 1-phosphate => Diphosphate + ADPglucose  (cytosol)

20. glycogen synthase (ADPGlc), EC 2.4.1.21
   ADPglucose => ADP + H+ + Glycogen  (cytosol)

21. 1,4-alpha-glucan branching enzyme (glycogen -> bglycogen), EC 2.4.1.18
   Glycogen => branching glycogen  (cytosol)

22. glycogen phosphorylase, EC 2.4.1.1
   Phosphate + branching glycogen => D-Glucose 1-phosphate  (cytosol)

Subsystem: Glycolysis / Gluconeogenesis